One subsystem of Lactobacillus paracasei subsp. paracasei Lpp22 (Tjmoutinho/Lactobacillus), a genome-scale metabolic model of Lacticaseibacillus paracasei subsp. paracasei Lpp22: 8 reactions and 6 genes.
The model file names no subsystems; reactions are grouped by the subsystem or pathway that their identifiers have in BiGG, VMH, KEGG or MetaCyc, so a group may be only a fragment of its pathway.

reaction | equation | compartment | EC | gene rule | PMID
Acetyl-L,L-diaminopimelate aminotransferase | 2-Oxoglutarate + N-acetyl-LL-2,6-diaminopimelate <-> L-Glutamate + L-2-Acetamido-6-oxopimelate | cytosol | 2.6.1.- | 1256221_._3_._peg_._24 or 1256221_._3_._peg_._392 | -
Acetyl-CoA:L-2,3,4,5-tetrahydrodipicolinate N2-acetyltransferase | H2O + Acetyl-CoA + tetrahydrodipicolinate <-> CoA + L-2-Acetamido-6-oxopimelate | cytosol | 2.3.1.89 | 1256221_._3_._peg_._2750 | -
N6-Acetyl-LL-2,6-diaminoheptanedioate amidohydrolase | H2O + N-acetyl-LL-2,6-diaminopimelate <-> Acetate + LL-2,6-Diaminopimelate | cytosol | 3.5.1.47 | 1256221_._3_._peg_._2751 | -
LL-2,6-Diaminoheptanedioate 2-epimerase | LL-2,6-Diaminopimelate <-> meso-2,6-Diaminopimelate | cytosol | 5.1.1.7 | 1256221_._3_._peg_._2747 | -
meso-2,6-diaminoheptanedioate carboxy-lyase (L-lysine-forming) | H+ + meso-2,6-Diaminopimelate <-> CO2 + L-Lysine | cytosol | 4.1.1.20 | 1256221_._3_._peg_._2749 | -
UDP-N-acetylmuramoyl-L-alanyl-D-glutamate:(L)-meso-2,6-diaminoheptanedioate gamma-ligase (ADP-forming) | ATP + meso-2,6-Diaminopimelate + UDP-N-acetylmuramoyl-L-alanyl-D-glutamate -> ADP + Phosphate + H+ + UDP-N-acetylmuramoyl-L-alanyl-D-gamma-glutamyl-meso-2-6-diaminopimelate | cytosol | 6.3.2.13 | - | -
UDP-N-acetylmuramoyl-L-alanyl-D-glutamyl-meso-2,6-diaminoheptanedioate:D-alanyl-D-alanine ligase(ADP-forming) | ATP + Ala-Ala + UDP-N-acetylmuramoyl-L-alanyl-D-gamma-glutamyl-meso-2-6-diaminopimelate -> ADP + Phosphate + H+ + UDP-N-acetylmuramoyl-L-alanyl-D-glutamyl-6-carboxy-L-lysyl-D-alanyl- D-alanine | cytosol | 6.3.2.10, 6.3.2.15 | - | -
rxn03012 | L-2-Amino-6-oxopimelate -> H2O + H+ + tetrahydrodipicolinate | cytosol | 3.5.99.- | - | -

Subsystem: Lysine biosynthesis